KBase model GCF_000018885.1: Glycine, serine and threonine metabolism
Organism: Renibacterium salmoninarum ATCC 33209
20 reactions and 29 genes.
The model file names no subsystems; reactions are grouped by the subsystem or pathway that their identifiers have in BiGG, VMH, KEGG or MetaCyc, so a group may be only a fragment of its pathway.

reaction | equation | compartment | EC | gene rule | PMID
rxn00337_c0: ATP:L-aspartate 4-phosphotransferase | ATP + L-Aspartate ⇌ ADP + 4-Phospho-L-aspartate | cytosol | 2.7.2.4 | RSAL33209_RS14770 | -
rxn01643_c0: L-Aspartate-4-semialdehyde:NADP+ oxidoreductase (phosphorylating) | NADPH + H+ + 4-Phospho-L-aspartate → NADP + Phosphate + L-Aspartate4-semialdehyde | cytosol | 1.2.1.11 | RSAL33209_RS04110 | -
rxn01301_c0: L-Homoserine:NAD+ oxidoreductase | NAD + L-Homoserine ⇌ NADH + H+ + L-Aspartate4-semialdehyde | cytosol | 1.1.1.3 | RSAL33209_RS06185 | -
rxn01302_c0: L-Homoserine:NADP+ oxidoreductase | NADP + L-Homoserine ⇌ NADPH + H+ + L-Aspartate4-semialdehyde | cytosol | 1.1.1.3 | RSAL33209_RS06185 | -
rxn01300_c0: ATP:L-homoserine O-phosphotransferase | ATP + L-Homoserine ⇌ ADP + H+ + O-Phospho-L-homoserine | cytosol | 2.7.1.39 | RSAL33209_RS06195 | -
rxn01069_c0: O-phospho-L-homoserine phosphate-lyase (adding water;L-threonine-forming) | H2O + O-Phospho-L-homoserine → Phosphate + L-Threonine | cytosol | 4.2.3.1, 4.2.99.2 | RSAL33209_RS06190 | -
rxn00737_c0: L-threonine ammonia-lyase (2-oxobutanoate-forming) | L-Threonine → NH3 + 2-Oxobutyrate | cytosol | 4.3.1.19 | RSAL33209_RS13430 | -
rxn01068_c0: L-Threonine:NAD+ oxidoreductase | NAD + L-Threonine ⇌ NADH + H+ + L-2-Amino-acetoacetate | cytosol | 1.1.1.103 | RSAL33209_RS05650 | -
rxn00274_c0: Acetyl-CoA:glycine C-acetyltransferase | Acetyl-CoA + Glycine ⇌ CoA + L-2-Amino-acetoacetate | cytosol | 2.3.1.29 | RSAL33209_RS05655 | -
rxn00541_c0: L-threonine acetaldehyde-lyase (glycine-forming) | L-Threonine ⇌ Glycine + Acetaldehyde | cytosol | 4.1.2.5 | RSAL33209_RS03570 and RSAL33209_RS10530 | -
rxn00692_c0: 5,10-Methylenetetrahydrofolate:glycine hydroxymethyltransferase | H2O + Glycine + 5-10-Methylenetetrahydrofolate ⇌ L-Serine + Tetrahydrofolate | cytosol | 2.1.2.1 | RSAL33209_RS07520 and RSAL33209_RS01130 | -
rxn00165_c0: L-serine ammonia-lyase | L-Serine → NH3 + Pyruvate | cytosol | 4.2.1.13, 4.3.1.17, 4.3.1.19 | RSAL33209_RS07525 | -
rxn01964_c0: L-serine hydro-lyase [adding 1-C-(indol-3-yl)glycerol 3-phosphate; L-tryptophan and glyceraldehyde-3-phosphate-forming] | L-Serine + Indoleglycerol phosphate → H2O + L-Tryptophan + Glyceraldehyde3-phosphate | cytosol | 4.2.1.20 | RSAL33209_RS10305 and RSAL33209_RS10310 | -
rxn06600_c0: S-aminomethyldihydrolipoylprotein:(6S)-tetrahydrofolate aminomethyltransferase (ammonia-forming) | Tetrahydrofolate + S-Aminomethyldihydrolipoylprotein → NH3 + 5-10-Methylenetetrahydrofolate + Dihydrolipolprotein | cytosol | 2.1.2.10 | RSAL33209_RS11210 and RSAL33209_RS07510 and RSAL33209_RS07515 | -
rxn06493_c0: dihydrolipoylprotein:NAD+ oxidoreductase | NAD + Dihydrolipolprotein ⇌ NADH + H+ + Lipoylprotein | cytosol | 1.8.1.4 | RSAL33209_RS13035 or (RSAL33209_RS11210 and RSAL33209_RS07515 and RSAL33209_RS07505) or (RSAL33209_RS11210 and RSAL33209_RS07515) | -
rxn06377_c0: glycine:lipoylprotein oxidoreductase (decarboxylating and acceptor-aminomethylating) | Glycine + H+ + Lipoylprotein → CO2 + S-Aminomethyldihydrolipoylprotein | cytosol | 1.4.4.2 | RSAL33209_RS07505 | -
rxn00420_c0: O-phospho-L-serine phosphohydrolase | H2O + phosphoserine → Phosphate + L-Serine | cytosol | 3.1.3.3 | RSAL33209_RS09265 and RSAL33209_RS12025 | -
rxn01011_c0: D-Glycerate:NAD+ 2-oxidoreductase | NADH + H+ + Hydroxypyruvate → NAD + Glycerate | cytosol | 1.1.1.26, 1.1.1.29, 1.1.1.81 | - | -
rxn01102_c0: ATP:(R)-glycerate 3-phosphotransferase | ATP + Glycerate ⇌ ADP + H+ + 3-Phosphoglycerate | cytosol | 2.7.1.31 | RSAL33209_RS15375 | -
rxn01101_c0: 3-Phospho-D-glycerate:NAD+ 2-oxidoreductase | NAD + 3-Phosphoglycerate ⇌ NADH + H+ + 3-Phosphonooxypyruvate | cytosol | 1.1.1.95 | RSAL33209_RS14440 and RSAL33209_RS04510 and RSAL33209_RS15675 and RSAL33209_RS04485 and RSAL33209_RS16710 and RSAL33209_RS15680 | -

Genes: RSAL33209_RS07525, RSAL33209_RS13035, RSAL33209_RS11210, RSAL33209_RS07515, RSAL33209_RS07505, RSAL33209_RS14770, RSAL33209_RS15375, RSAL33209_RS07520, RSAL33209_RS01130, RSAL33209_RS06185, RSAL33209_RS04110, RSAL33209_RS13430, RSAL33209_RS06195, RSAL33209_RS09265, RSAL33209_RS12025, RSAL33209_RS06190, RSAL33209_RS14440, RSAL33209_RS04510, RSAL33209_RS15675, RSAL33209_RS04485, RSAL33209_RS16710, RSAL33209_RS15680, RSAL33209_RS07510, RSAL33209_RS05650, RSAL33209_RS03570, RSAL33209_RS10530, RSAL33209_RS10305, RSAL33209_RS10310, RSAL33209_RS05655